A KEGG organism pathway
Organism: Thermus brockianus (Prokaryotes > Bacteria > Deinococcota > Thermus)
The steps and any description are KEGG's general ones. This genome's genes are matched to them by orthology.

Reaction sequence 1
Step 1: alpha-D-Glucose => alpha-D-Glucose 6-phosphate. ATP + alpha-D-Glucose <=> ADP + alpha-D-Glucose 6-phosphate (R01786, EC 2.7.1.2). Catalysed by glucokinase: A0O31_00823.
Step 2: alpha-D-Glucose 6-phosphate <=> D-Fructose 6-phosphate (R13199, EC 5.3.1.9). Catalysed by glucose-6-phosphate isomerase: A0O31_01112.
Step 3: D-Fructose 6-phosphate => D-Fructose 1,6-bisphosphate. ATP + D-Fructose 6-phosphate <=> ADP + D-Fructose 1,6-bisphosphate (R00756, EC 2.7.1.11). Catalysed by 6-phosphofructokinase 1: pfkA (A0O31_01157).
Step 4: D-Fructose 1,6-bisphosphate <=> Glycerone phosphate + D-Glyceraldehyde 3-phosphate (R01068, EC 4.1.2.13). Catalysed by fructose 1,6-bisphosphate aldolase/phosphatase: A0O31_00042; fructose-bisphosphate aldolase, class II: A0O31_01319.
Step 5: Glycerone phosphate <=> D-Glyceraldehyde 3-phosphate. D-Glyceraldehyde 3-phosphate <=> Glycerone phosphate (R01015, EC 5.3.1.1). Catalysed by triosephosphate isomerase (TIM): tpiA (A0O31_02204).
Step 6: D-Glyceraldehyde 3-phosphate <=> 3-Phospho-D-glyceroyl phosphate. D-Glyceraldehyde 3-phosphate + Orthophosphate + NAD+ <=> 3-Phospho-D-glyceroyl phosphate + NADH + H+ (R01061, EC 1.2.1.12). Catalysed by glyceraldehyde 3-phosphate dehydrogenase (phosphorylating): A0O31_02202.
Step 7: 3-Phospho-D-glyceroyl phosphate <=> 3-Phospho-D-glycerate. ATP + 3-Phospho-D-glycerate <=> ADP + 3-Phospho-D-glyceroyl phosphate (R01512, EC 2.7.2.3). Catalysed by phosphoglycerate kinase: pgk (A0O31_02203).
Step 8: 3-Phospho-D-glycerate <=> 2-Phospho-D-glycerate. 2-Phospho-D-glycerate <=> 3-Phospho-D-glycerate (R01518, EC 5.4.2.11, 5.4.2.12). Catalysed by 2,3-bisphosphoglycerate-dependent phosphoglycerate mutase: A0O31_00728, A0O31_02569; 2,3-bisphosphoglycerate-independent phosphoglycerate mutase: A0O31_00525.
Step 9: 2-Phospho-D-glycerate <=> Phosphoenolpyruvate. 2-Phospho-D-glycerate <=> Phosphoenolpyruvate + H2O (R00658, EC 4.2.1.11). Catalysed by enolase 1/2/3: eno (A0O31_01143).
Step 10: Phosphoenolpyruvate => Pyruvate. ATP + Pyruvate <=> ADP + Phosphoenolpyruvate (R00200, EC 2.7.1.40). Catalysed by pyruvate kinase: A0O31_01142.

Reaction sequence 2
Step 1: Acetyl-CoA + Oxaloacetate <=> Citrate. Citrate + CoA <=> Acetyl-CoA + H2O + Oxaloacetate (R00351, EC 2.3.3.1). Catalysed by citrate synthase: A0O31_00598.
Step 2: Citrate => Isocitrate. Citrate <=> cis-Aconitate + H2O (R01325, EC 4.2.1.3). Catalysed by aconitate hydratase: A0O31_00308. Then: Isocitrate <=> cis-Aconitate + H2O (R01900, EC 4.2.1.3). Catalysed by aconitate hydratase: A0O31_00308. Alternatively: Citrate <=> Isocitrate (R01324, EC 4.2.1.3). Catalysed by aconitate hydratase: A0O31_00308.
Step 3: Isocitrate => 2-Oxoglutarate. Isocitrate + NADP+ <=> Oxalosuccinate + NADPH + H+ (R01899, EC 1.1.1.42). Catalysed by isocitrate dehydrogenase: A0O31_00500. Then: Oxalosuccinate <=> 2-Oxoglutarate + CO2 (R00268, EC 1.1.1.42). Catalysed by isocitrate dehydrogenase: A0O31_00500. Alternatively: Isocitrate + NADP+ <=> 2-Oxoglutarate + CO2 + NADPH + H+ (R00267, EC 1.1.1.42). Catalysed by isocitrate dehydrogenase: A0O31_00500.
Step 4: 2-Oxoglutarate + Enzyme N6-(lipoyl)lysine => [Dihydrolipoyllysine-residue succinyltransferase] S-succinyldihydrolipoyllysine. 2-Oxoglutarate + Thiamin diphosphate <=> 3-Carboxy-1-hydroxypropyl-ThPP + CO2 (R00621, EC 1.2.4.2). Catalysed by 2-oxoglutarate dehydrogenase E1 component: sucA (A0O31_01298). Then: 3-Carboxy-1-hydroxypropyl-ThPP + Enzyme N6-(lipoyl)lysine <=> [Dihydrolipoyllysine-residue succinyltransferase] S-succinyldihydrolipoyllysine + Thiamin diphosphate (R03316, EC 1.2.4.2). Catalysed by 2-oxoglutarate dehydrogenase E1 component: sucA. Alternatively: 2-Oxoglutarate + Enzyme N6-(lipoyl)lysine <=> [Dihydrolipoyllysine-residue succinyltransferase] S-succinyldihydrolipoyllysine + CO2 (R01700, EC 1.2.4.2). Catalysed by 2-oxoglutarate dehydrogenase E1 component: sucA.
Step 5: [Dihydrolipoyllysine-residue succinyltransferase] S-succinyldihydrolipoyllysine => Succinyl-CoA + Enzyme N6-(dihydrolipoyl)lysine. Succinyl-CoA + Enzyme N6-(dihydrolipoyl)lysine <=> CoA + [Dihydrolipoyllysine-residue succinyltransferase] S-succinyldihydrolipoyllysine (R02570, EC 2.3.1.61). Catalysed by 2-oxoglutarate dehydrogenase E2 component (dihydrolipoamide succinyltransferase): A0O31_01299.
Step 6: Enzyme N6-(dihydrolipoyl)lysine => Enzyme N6-(lipoyl)lysine. Enzyme N6-(dihydrolipoyl)lysine + NAD+ <=> Enzyme N6-(lipoyl)lysine + NADH + H+ (R07618, EC 1.8.1.4). Catalysed by dihydrolipoyl dehydrogenase: A0O31_00922, A0O31_01300.
Alternative to steps 4-5: 2-Oxoglutarate <=> Succinyl-CoA. 2 Reduced ferredoxin + Succinyl-CoA + CO2 + 2 H+ <=> 2 Oxidized ferredoxin + 2-Oxoglutarate + CoA (R01197, EC 1.2.7.11, 1.2.7.3). Catalysed by 2-oxoglutarate/2-oxoacid ferredoxin oxidoreductase subunit alpha: A0O31_00999; 2-oxoglutarate/2-oxoacid ferredoxin oxidoreductase subunit beta: A0O31_01000.
Step 7: Succinyl-CoA <=> Succinate. ATP + Succinate + CoA <=> ADP + Orthophosphate + Succinyl-CoA (R00405, EC 6.2.1.5). Catalysed by succinyl-CoA synthetase alpha subunit: A0O31_01974; succinyl-CoA synthetase beta subunit: sucC (A0O31_01975).
Step 8: Succinate <=> Fumarate. Quinone + Succinate <=> Hydroquinone + Fumarate (R02164, EC 1.3.5.1). Catalysed by succinate dehydrogenase flavoprotein subunit: sdhA (A0O31_01798); succinate dehydrogenase iron-sulfur subunit: sdhB (A0O31_01799); succinate dehydrogenase cytochrome b subunit: A0O31_01796; succinate dehydrogenase membrane anchor subunit: A0O31_01797.
Step 9: Fumarate <=> (S)-Malate. (S)-Malate <=> Fumarate + H2O (R01082, EC 4.2.1.2). Catalysed by fumarate hydratase, class II: fumC (A0O31_01994).
Step 10: (S)-Malate <=> Oxaloacetate. (S)-Malate + NAD+ <=> Oxaloacetate + NADH + H+ (R00342, EC 1.1.1.37). Catalysed by malate dehydrogenase: A0O31_01698.

Reaction sequence 3
Step 1: D-Fructose 6-phosphate + D-Glyceraldehyde 3-phosphate <=> D-Erythrose 4-phosphate + D-Xylulose 5-phosphate (R01067, EC 2.2.1.1). Catalysed by transketolase: A0O31_01851.
Step 2: D-Erythrose 4-phosphate + D-Fructose 6-phosphate <=> Sedoheptulose 7-phosphate + D-Glyceraldehyde 3-phosphate. Sedoheptulose 7-phosphate + D-Glyceraldehyde 3-phosphate <=> D-Erythrose 4-phosphate + D-Fructose 6-phosphate (R08575, EC 2.2.1.2). Catalysed by transaldolase: A0O31_00355.
Step 3: Sedoheptulose 7-phosphate + D-Glyceraldehyde 3-phosphate <=> D-Ribose 5-phosphate + D-Xylulose 5-phosphate (R01641, EC 2.2.1.1). Catalysed by transketolase: A0O31_01851.
Step 4: D-Xylulose 5-phosphate <=> D-Ribulose 5-phosphate. D-Ribulose 5-phosphate <=> D-Xylulose 5-phosphate (R01529, EC 5.1.3.1). Catalysed by ribulose-phosphate 3-epimerase: A0O31_01853.
Step 5: D-Ribulose 5-phosphate <=> D-Ribose 5-phosphate. D-Ribose 5-phosphate <=> D-Ribulose 5-phosphate (R01056, EC 5.3.1.6). Catalysed by ribose 5-phosphate isomerase A: A0O31_00454.

Reaction sequence 4
Step 1: Acetyl-CoA + Oxaloacetate <=> Citrate. Reaction R00351 (A0O31_00598), as in step 1 of reaction sequence 2.
Step 2: Citrate => cis-Aconitate. Reaction R01325 (A0O31_00308), as in step 2 of reaction sequence 2.
Step 3: cis-Aconitate => Isocitrate. Reaction R01900 (A0O31_00308), as in step 2 of reaction sequence 2.
Step 4: Isocitrate => Glyoxylate. Isocitrate <=> Succinate + Glyoxylate (R00479, EC 4.1.3.1). Catalysed by isocitrate/methylisocitrate lyase: A0O31_01274.
Step 5: Acetyl-CoA + Glyoxylate <=> (S)-Malate. (S)-Malate + CoA <=> Acetyl-CoA + H2O + Glyoxylate (R00472, EC 2.3.3.9). Catalysed by malate synthase: A0O31_01909.
Step 6: (S)-Malate <=> Oxaloacetate. Reaction R00342 (A0O31_01698), as in step 10 of reaction sequence 2.

Reaction sequence 5
Step 1: Glycine + Lipoylprotein <=> [Protein]-S8-aminomethyldihydrolipoyllysine + CO2 (R03425, EC 1.4.4.2). Catalysed by glycine cleavage system P protein (glycine dehydrogenase) subunit 1: A0O31_01680; glycine cleavage system P protein (glycine dehydrogenase) subunit 2: A0O31_01681.
Step 2: [Protein]-S8-aminomethyldihydrolipoyllysine + Tetrahydrofolate <=> Dihydrolipoylprotein + 5,10-Methylenetetrahydrofolate + Ammonia (R04125, EC 2.1.2.10). Catalysed by glycine cleavage system T protein (aminomethyltransferase): gcvT (A0O31_01678).
Step 3: Dihydrolipoylprotein => Lipoylprotein. Dihydrolipoylprotein + NAD+ <=> Lipoylprotein + NADH + H+ (R03815, EC 1.8.1.4). Catalysed by dihydrolipoyl dehydrogenase: A0O31_00922, A0O31_01300.
Step 4: From the substrate of step 2: Glycine + Tetrahydrofolate => Ammonia + 5,10-Methylenetetrahydrofolate. Glycine + Tetrahydrofolate + NAD+ <=> 5,10-Methylenetetrahydrofolate + Ammonia + CO2 + NADH + H+ (R01221, EC 1.4.1.27). Catalysed by glycine cleavage system P protein (glycine dehydrogenase) subunit 1: A0O31_01680; glycine cleavage system P protein (glycine dehydrogenase) subunit 2: A0O31_01681; dihydrolipoyl dehydrogenase: A0O31_00922, A0O31_01300; glycine cleavage system T protein (aminomethyltransferase): gcvT; glycine cleavage system H protein: A0O31_01679.

Reaction sequence 6
Step 1: Pyruvate + Thiamin diphosphate => 2-(alpha-Hydroxyethyl)thiamine diphosphate. Pyruvate + Thiamin diphosphate <=> 2-(alpha-Hydroxyethyl)thiamine diphosphate + CO2 (R00014, EC 1.2.4.1). Catalysed by pyruvate dehydrogenase E1 component: aceE (A0O31_01195).
Step 2: 2-(alpha-Hydroxyethyl)thiamine diphosphate + Enzyme N6-(lipoyl)lysine <=> [Dihydrolipoyllysine-residue acetyltransferase] S-acetyldihydrolipoyllysine + Thiamin diphosphate (R03270, EC 1.2.4.1). Catalysed by pyruvate dehydrogenase E1 component: aceE.
Step 3: [Dihydrolipoyllysine-residue acetyltransferase] S-acetyldihydrolipoyllysine => Acetyl-CoA + Enzyme N6-(dihydrolipoyl)lysine. Acetyl-CoA + Enzyme N6-(dihydrolipoyl)lysine <=> CoA + [Dihydrolipoyllysine-residue acetyltransferase] S-acetyldihydrolipoyllysine (R02569, EC 2.3.1.12). Catalysed by pyruvate dehydrogenase E2 component (dihydrolipoyllysine-residue acetyltransferase): A0O31_01196.
Alternative to steps 1-3: Pyruvate => Acetyl-CoA. Pyruvate + CoA + NAD+ <=> Acetyl-CoA + CO2 + NADH + H+ (R00209, EC 1.2.1.104). Catalysed by pyruvate dehydrogenase E1 component: aceE; dihydrolipoyl dehydrogenase: A0O31_00922, A0O31_01300; pyruvate dehydrogenase E2 component (dihydrolipoyllysine-residue acetyltransferase): A0O31_01196. Alternatively: 2 Reduced ferredoxin + Acetyl-CoA + CO2 + 2 H+ <=> 2 Oxidized ferredoxin + Pyruvate + CoA (R01196, EC 1.2.7.1, 1.2.7.11). Catalysed by 2-oxoglutarate/2-oxoacid ferredoxin oxidoreductase subunit alpha: A0O31_00999; 2-oxoglutarate/2-oxoacid ferredoxin oxidoreductase subunit beta: A0O31_01000; pyruvate-ferredoxin/flavodoxin oxidoreductase: nifJ (A0O31_00008). Alternatively: Pyruvate + CoA + Oxidized flavodoxin <=> Acetyl-CoA + CO2 + Reduced flavodoxin (R10866, EC 1.2.8.1). Catalysed by pyruvate-ferredoxin/flavodoxin oxidoreductase: nifJ.
Step 4: Enzyme N6-(dihydrolipoyl)lysine => Enzyme N6-(lipoyl)lysine. Reaction R07618 (A0O31_00922, A0O31_01300), as in step 6 of reaction sequence 2.

Reaction sequence 7 (genes listed for only part of it)
Step 1: CO2 + D-Ribulose 1,5-bisphosphate => 3-Phospho-D-glycerate. Reaction R00024. No gene is listed for this step.
Step 2: 3-Phospho-D-glycerate <=> 3-Phospho-D-glyceroyl phosphate. Reaction R01512 (pgk), as in step 7 of reaction sequence 1.
Step 3: 3-Phospho-D-glyceroyl phosphate <=> D-Glyceraldehyde 3-phosphate. Reaction R01061 (A0O31_02202), as in step 6 of reaction sequence 1.
Step 4: D-Glyceraldehyde 3-phosphate <=> Glycerone phosphate. Reaction R01015 (tpiA), as in step 5 of reaction sequence 1.
Step 5: D-Glyceraldehyde 3-phosphate + Glycerone phosphate <=> D-Fructose 1,6-bisphosphate. Reaction R01068 (A0O31_00042, A0O31_01319), as in step 4 of reaction sequence 1.
Step 6: D-Fructose 1,6-bisphosphate => D-Fructose 6-phosphate. D-Fructose 1,6-bisphosphate + H2O <=> D-Fructose 6-phosphate + Orthophosphate (R00762, EC 3.1.3.11). Catalysed by fructose 1,6-bisphosphate aldolase/phosphatase: A0O31_00042; fructose-1,6-bisphosphatase II: glpX (A0O31_00522).
Step 7: D-Fructose 6-phosphate + D-Glyceraldehyde 3-phosphate <=> D-Erythrose 4-phosphate + D-Xylulose 5-phosphate. Reaction R01067 (A0O31_01851), as in step 1 of reaction sequence 3.
Step 8: D-Erythrose 4-phosphate + Glycerone phosphate => Sedoheptulose 1,7-bisphosphate. Sedoheptulose 1,7-bisphosphate <=> Glycerone phosphate + D-Erythrose 4-phosphate (R01829, EC 4.1.2.13). Catalysed by fructose-bisphosphate aldolase, class II: A0O31_01319.
Step 9: From the product of step 7: D-Erythrose 4-phosphate + D-Fructose 6-phosphate <=> Sedoheptulose 7-phosphate + D-Glyceraldehyde 3-phosphate. Reaction R08575 (A0O31_00355), as in step 2 of reaction sequence 3.
Step 10: From the product of step 8: Sedoheptulose 1,7-bisphosphate => Sedoheptulose 7-phosphate. Reaction R01845. No gene is listed for this step.
Step 11: Sedoheptulose 7-phosphate + D-Glyceraldehyde 3-phosphate <=> D-Ribose 5-phosphate + D-Xylulose 5-phosphate. Reaction R01641 (A0O31_01851), as in step 3 of reaction sequence 3.
Step 12: D-Ribose 5-phosphate <=> D-Ribulose 5-phosphate. Reaction R01056 (A0O31_00454), as in step 5 of reaction sequence 3.
Step 13: From the product of step 11: D-Xylulose 5-phosphate <=> D-Ribulose 5-phosphate. Reaction R01529 (A0O31_01853), as in step 4 of reaction sequence 3.
Step 14: D-Ribulose 5-phosphate => D-Ribulose 1,5-bisphosphate. Reaction R01523. No gene is listed for this step.

Reaction sequence 8 (genes listed for only part of it)
Step 1: Acetyl-CoA <=> Pyruvate. Reaction R01196 (A0O31_00999, A0O31_01000, nifJ), as in the alternative to steps 1-3 of reaction sequence 6. Alternatively: Reaction R10866 (nifJ), as in the alternative to steps 1-3 of reaction sequence 6.
Step 2: Pyruvate => Phosphoenolpyruvate. ATP + Pyruvate + H2O <=> AMP + Phosphoenolpyruvate + Orthophosphate (R00199, EC 2.7.9.2). Catalysed by pyruvate, water dikinase: A0O31_00782. Alternatively: ATP + Pyruvate + Orthophosphate <=> AMP + Phosphoenolpyruvate + Diphosphate (R00206, EC 2.7.9.1). Catalysed by pyruvate, orthophosphate dikinase: A0O31_00106.
Step 3: Phosphoenolpyruvate => Oxaloacetate. Reaction R00345. No gene is listed for this step.
Step 4: Oxaloacetate <=> (S)-Malate. Reaction R00342 (A0O31_01698), as in step 10 of reaction sequence 2.
Step 5: (S)-Malate <=> Fumarate. Reaction R01082 (fumC), as in step 9 of reaction sequence 2.
Step 6: Fumarate <=> Succinate. Reaction R02164 (sdhA, sdhB, A0O31_01796, A0O31_01797), as in step 8 of reaction sequence 2.
Step 7: Succinate <=> Succinyl-CoA. Reaction R00405 (A0O31_01974, sucC), as in step 7 of reaction sequence 2.
Step 8: Succinyl-CoA <=> 2-Oxoglutarate. Reaction R01197 (A0O31_00999, A0O31_01000), as in the alternative to steps 4-5 of reaction sequence 2.
Step 9: 2-Oxoglutarate <=> Isocitrate. Reaction R00267 (A0O31_00500), as in step 3 of reaction sequence 2.
Step 10: Isocitrate => cis-Aconitate. Reaction R01900 (A0O31_00308), as in step 2 of reaction sequence 2.
Step 11: cis-Aconitate => Citrate. Reaction R01325 (A0O31_00308), as in step 2 of reaction sequence 2.
Step 12: Citrate => (3S)-Citryl-CoA. Reaction R01322. No gene is listed for this step.
Step 13: (3S)-Citryl-CoA => Oxaloacetate + Acetyl-CoA. Reaction R00354. No gene is listed for this step.

Reaction sequence 9 (genes listed for only part of it)
Step 1: Glycine => L-Serine. 5,10-Methylenetetrahydrofolate + Glycine + H2O <=> Tetrahydrofolate + L-Serine (R00945, EC 2.1.2.1). Catalysed by glycine hydroxymethyltransferase: glyA (A0O31_00740).
Step 2: L-Serine => Hydroxypyruvate. L-Serine + Glyoxylate <=> Hydroxypyruvate + Glycine (R00588, EC 2.6.1.45). Catalysed by alanine-glyoxylate transaminase / serine-glyoxylate transaminase / serine-pyruvate transaminase: A0O31_01334.
Step 3: Hydroxypyruvate => D-Glycerate. Reaction R01388. No gene is listed for this step.
Step 4: D-Glycerate => 2-Phospho-D-glycerate. D-Glycerate + ATP <=> 2-Phospho-D-glycerate + ADP (R08572, EC 2.7.1.165). Catalysed by glycerate 2-kinase: A0O31_01903.
Step 5: 2-Phospho-D-glycerate <=> Phosphoenolpyruvate. Reaction R00658 (eno), as in step 9 of reaction sequence 1.
Step 6: Phosphoenolpyruvate => Oxaloacetate. Reaction R00345. No gene is listed for this step.
Step 7: Oxaloacetate <=> (S)-Malate. Reaction R00342 (A0O31_01698), as in step 10 of reaction sequence 2.
Step 8: (S)-Malate => L-Malyl-CoA. Reaction R01256. No gene is listed for this step.
Step 9: L-Malyl-CoA <=> Glyoxylate. Reaction R00473. No gene is listed for this step.
Step 10: Glyoxylate => Glycine. Reaction R00588 (A0O31_01334), as in step 2 of reaction sequence 9.

Reaction sequence 10 (genes listed for only part of it)
Step 1: D-Gluconic acid => 2-Dehydro-3-deoxy-D-gluconate. Reaction R01538. No gene is listed for this step.
Step 2: 2-Dehydro-3-deoxy-D-gluconate => 2-Dehydro-3-deoxy-6-phospho-D-gluconate. ATP + 2-Dehydro-3-deoxy-D-gluconate <=> ADP + 2-Dehydro-3-deoxy-6-phospho-D-gluconate (R01541, EC 2.7.1.45). Catalysed by 2-dehydro-3-deoxygluconokinase: A0O31_00051.
Step 3: 2-Dehydro-3-deoxy-6-phospho-D-gluconate <=> D-Glyceraldehyde 3-phosphate + Pyruvate (R05605, EC 4.1.2.14). Catalysed by 2-dehydro-3-deoxyphosphogluconate aldolase / (4S)-4-hydroxy-2-oxoglutarate aldolase: A0O31_00043.
Step 4: D-Glyceraldehyde 3-phosphate <=> 3-Phospho-D-glyceroyl phosphate. Reaction R01061 (A0O31_02202), as in step 6 of reaction sequence 1.
Step 5: 3-Phospho-D-glyceroyl phosphate <=> 3-Phospho-D-glycerate. Reaction R01512 (pgk), as in step 7 of reaction sequence 1.

Reaction sequence 11 (genes listed for only part of it)
Step 1: 3-Phospho-D-glycerate => 3-Phosphonooxypyruvate. 3-Phospho-D-glycerate + NAD+ <=> 3-Phosphonooxypyruvate + NADH + H+ (R01513, EC 1.1.1.95). Catalysed by D-3-phosphoglycerate dehydrogenase / 2-oxoglutarate reductase: A0O31_00131.
Step 2: 3-Phosphonooxypyruvate => O-Phospho-L-serine. Reaction R04173. No gene is listed for this step.
Step 3: O-Phospho-L-serine => L-Serine. O-Phospho-L-serine + H2O <=> L-Serine + Orthophosphate (R00582, EC 3.1.3.3). Catalysed by phosphoserine phosphatase: A0O31_00816.

Reaction sequence 12 (genes listed for only part of it)
Step 1: Propanoyl-CoA => (S)-Methylmalonyl-CoA. Reaction R01859. No gene is listed for this step.
Step 2: (S)-Methylmalonyl-CoA => (R)-Methylmalonyl-CoA. (R)-Methylmalonyl-CoA <=> (S)-Methylmalonyl-CoA (R02765, EC 5.1.99.1). Catalysed by methylmalonyl-CoA/ethylmalonyl-CoA epimerase: A0O31_01407.
Step 3: (R)-Methylmalonyl-CoA <=> Succinyl-CoA (R00833, EC 5.4.99.2). Catalysed by methylmalonyl-CoA mutase, N-terminal domain: A0O31_00247, A0O31_01745; methylmalonyl-CoA mutase, C-terminal domain: A0O31_00248.

Further reactions
Acetyl-CoA => Malonyl-CoA. ATP + Acetyl-CoA + HCO3- <=> ADP + Orthophosphate + Malonyl-CoA (R00742, EC 6.4.1.2). Catalysed by acetyl-CoA carboxylase, biotin carboxylase subunit: A0O31_00185; acetyl-CoA carboxylase carboxyl transferase subunit alpha: A0O31_01325; acetyl-CoA carboxylase carboxyl transferase subunit beta: A0O31_01324; acetyl-CoA carboxylase biotin carboxyl carrier protein: A0O31_00186.
Crotonoyl-CoA <=> (S)-3-Hydroxybutanoyl-CoA. (S)-3-Hydroxybutanoyl-CoA <=> Crotonoyl-CoA + H2O (R03026, EC 4.2.1.150). Catalysed by short-chain-enoyl-CoA hydratase: A0O31_01918.
(S)-3-Hydroxybutanoyl-CoA <=> Acetoacetyl-CoA. (S)-3-Hydroxybutanoyl-CoA + NAD+ <=> Acetoacetyl-CoA + NADH + H+ (R01975, EC 1.1.1.35). Catalysed by 3-hydroxyacyl-CoA dehydrogenase: A0O31_02254.
Acetoacetyl-CoA <=> Acetyl-CoA. 2 Acetyl-CoA <=> CoA + Acetoacetyl-CoA (R00238, EC 2.3.1.9). Catalysed by acetyl-CoA C-acetyltransferase: A0O31_00489.
(2S)-Ethylmalonyl-CoA <=> (2R)-Ethylmalonyl-CoA (R09979, EC 5.1.99.1). Catalysed by methylmalonyl-CoA/ethylmalonyl-CoA epimerase: A0O31_01407.
Glyoxylate + L-Glutamate => 2-Oxoglutarate + Glycine. Glycine + 2-Oxoglutarate <=> Glyoxylate + L-Glutamate (R00372, EC 2.6.1.44). Catalysed by alanine-glyoxylate transaminase / serine-glyoxylate transaminase / serine-pyruvate transaminase: A0O31_01334.
Glyoxylate => Glycine. L-Alanine + Glyoxylate <=> Pyruvate + Glycine (R00369, EC 2.6.1.44). Catalysed by alanine-glyoxylate transaminase / serine-glyoxylate transaminase / serine-pyruvate transaminase: A0O31_01334.
(S)-Malate <=> Pyruvate. (S)-Malate + NAD+ <=> Pyruvate + CO2 + NADH + H+ (R00214, EC 1.1.1.38). Catalysed by malate dehydrogenase (oxaloacetate-decarboxylating): A0O31_01675.
Acetate => Acetyl-CoA. ATP + Acetate + CoA <=> AMP + Diphosphate + Acetyl-CoA (R00235, EC 6.2.1.1). Catalysed by acetyl-CoA synthetase: A0O31_00325, A0O31_01743.
Formate + Tetrahydrofolate => 10-Formyltetrahydrofolate. Tetrahydrofolate + Formate + ATP <=> ADP + Orthophosphate + 10-Formyltetrahydrofolate (R00943, EC 6.3.4.3). Catalysed by formate--tetrahydrofolate ligase: fhs (A0O31_01305).
10-Formyltetrahydrofolate => 5,10-Methenyltetrahydrofolate. 5,10-Methenyltetrahydrofolate + H2O <=> 10-Formyltetrahydrofolate + H+ (R01655, EC 3.5.4.9). Catalysed by methylenetetrahydrofolate dehydrogenase (NADP+) / methenyltetrahydrofolate cyclohydrolase: A0O31_00182.
5,10-Methenyltetrahydrofolate => 5,10-Methylenetetrahydrofolate. 5,10-Methylenetetrahydrofolate + NADP+ <=> 5,10-Methenyltetrahydrofolate + NADPH (R01220, EC 1.5.1.5). Catalysed by methylenetetrahydrofolate dehydrogenase (NADP+) / methenyltetrahydrofolate cyclohydrolase: A0O31_00182.
5,10-Methylenetetrahydrofolate => 5-Methyltetrahydrofolate. 5-Methyltetrahydrofolate + NAD+ <=> 5,10-Methylenetetrahydrofolate + NADH + H+ (R07168, EC 1.5.1.54). Catalysed by methylenetetrahydrofolate reductase (NADH): A0O31_01362.
3-Oxopropanoate => Acetyl-CoA. 3-Oxopropanoate + CoA + NAD+ <=> Acetyl-CoA + CO2 + NADH + H+ (R00705, EC 1.2.1.18, 1.2.1.27). Catalysed by malonate-semialdehyde dehydrogenase (acetylating) / methylmalonate-semialdehyde dehydrogenase: A0O31_02340.
3-Oxopropanoate => Acetyl-CoA. 3-Oxopropanoate + CoA + NADP+ <=> Acetyl-CoA + CO2 + NADPH + H+ (R00706, EC 1.2.1.18). Catalysed by malonate-semialdehyde dehydrogenase (acetylating) / methylmalonate-semialdehyde dehydrogenase: A0O31_02340.
O-Acetyl-L-serine + Hydrogen sulfide => L-Cysteine. O-Acetyl-L-serine + Hydrogen sulfide <=> L-Cysteine + Acetate (R00897, EC 2.5.1.47). Catalysed by cysteine synthase: A0O31_01129.
D-Ribose 5-phosphate <=> 5-Phospho-alpha-D-ribose 1-diphosphate. ATP + D-Ribose 5-phosphate <=> AMP + 5-Phospho-alpha-D-ribose 1-diphosphate (R01049, EC 2.7.6.1). Catalysed by ribose-phosphate pyrophosphokinase: A0O31_01027, A0O31_01562.
2-Oxoglutarate <=> L-Glutamate. L-Glutamate + NADP+ + H2O <=> 2-Oxoglutarate + Ammonia + NADPH + H+ (R00248, EC 1.4.1.3). Catalysed by glutamate dehydrogenase (NAD(P)+): A0O31_01495, A0O31_01496.
D-Glyceraldehyde => D-Glycerate. D-Glyceraldehyde + H2O + Oxidized ferredoxin <=> D-Glycerate + H+ + Reduced ferredoxin (R08571, EC 1.2.7.5). Catalysed by aldehyde:ferredoxin oxidoreductase: A0O31_00320, A0O31_00979, A0O31_01810.
4-Hydroxybutanoic acid <=> 4-Hydroxybutyryl-CoA. 4-Hydroxybutanoic acid + Acetyl-CoA <=> 4-Hydroxybutyryl-CoA + Acetate (R05336, EC 2.8.3.-). Catalysed by 4-hydroxybutyrate CoA-transferase: A0O31_01396.
(S)-3-Hydroxybutanoyl-CoA <=> Acetoacetyl-CoA. (S)-3-Hydroxybutanoyl-CoA + NADP+ <=> Acetoacetyl-CoA + NADPH + H+ (R01976, EC 1.1.1.157). Catalysed by 3-hydroxybutyryl-CoA dehydrogenase: A0O31_01972.
2-Oxoglutarate => Succinyl-CoA. 2-Oxoglutarate + CoA + NAD+ <=> Succinyl-CoA + CO2 + NADH + H+ (R08549, EC 1.2.1.105). Catalysed by 2-oxoglutarate dehydrogenase E1 component: sucA; dihydrolipoyl dehydrogenase: A0O31_00922, A0O31_01300; 2-oxoglutarate dehydrogenase E2 component (dihydrolipoamide succinyltransferase): A0O31_01299.
alpha-D-Glucose 6-phosphate <=> beta-D-Fructose 6-phosphate (R02740, EC 5.3.1.9). Catalysed by glucose-6-phosphate isomerase: A0O31_01112.
L-Serine => Ammonia + Pyruvate. L-Serine <=> Pyruvate + Ammonia (R00220, EC 4.3.1.17). Catalysed by L-serine dehydratase: A0O31_00265, A0O31_00295.
Formate => CO2. Formate + NAD+ <=> H+ + CO2 + NADH (R00519, EC 1.17.1.9). Catalysed by formate dehydrogenase beta subunit: A0O31_00025.

The pathway described above: Carbon metabolism - Thermus brockianus
KEGG pathway tbc01200
Class: Pathway map

Modules complete in this genome
Citrate cycle, first carbon oxidation, oxaloacetate => 2-oxoglutarate (M00010)
Citrate cycle, second carbon oxidation, 2-oxoglutarate => oxaloacetate (M00011)
Glyoxylate cycle (M00012)
Glycolysis, core module involving three-carbon compounds (M00002)
PRPP biosynthesis, ribose-5P => PRPP (M00005)
Glycolysis (Embden-Meyerhof pathway), glucose => pyruvate (M00001)
Pentose phosphate pathway, non-oxidative phase, fructose-6P => ribose-5P (M00007)
Citrate cycle (TCA cycle, Krebs cycle) (M00009)
Glycine cleavage system (M00621)
Pyruvate oxidation, pyruvate => acetyl-CoA (M00307)
